iPfal19, curated P. falciparum 3D7 (maureencarey/paradigm): Sphingolipid metabolism
Organism: Plasmodium falciparum 3D7
8 reactions and 8 genes.
The model file names no subsystems; reactions are grouped by the subsystem or pathway that their identifiers have in BiGG, VMH, KEGG or MetaCyc, so a group may be only a fragment of its pathway.

- H+ + Palmitoyl-CoA (n-C16:0CoA) + L-Serine → 3 Dehydrosphinganine + CO2 + Coenzyme A in the cytosol. serine C-palmitoyltransferase (EC 2.3.1.50), encoded by SPT. Rhea 14763, 14764; KEGG R01281; MetaNetX MNXR104347.
- 3 Dehydrosphinganine + H+ + Nicotinamide adenine dinucleotide phosphate - reduced → Nicotinamide adenine dinucleotide phosphate + Sphinganine in the cytosol. 3-dehydrosphinganine reductase (EC 1.1.1.102), encoded by PF3D7_0409500. Rhea 22641, 22643; KEGG R02978; MetaNetX MNXR94866.
- Rtotalcoa c + Sphinganine → Coenzyme A + Dihydroceramide + H+ in the cytosol. Dihydrosphingosine N-acyltransferase, encoded by PF3D7_0508200 or TRAM. MetaNetX MNXR97789.
- Dihydroceramide + Nicotinamide adenine dinucleotide phosphate + 0.5 O2 → ceramide + H2O + H+ + Nicotinamide adenine dinucleotide phosphate - reduced in the cytosol. DHCRD1, no gene assigned. MetaNetX MNXR97385.
- ceramide + UDPglucose → D-glucosyl-N-acylsphingosine + H+ + UDP in the cytosol. ceramide glucosyltransferase, encoded by DPM1. MetaNetX MNXR105082.
- ceramide + Phosphatidylcholine → diacylglycerols (total) + Sphingomyelin (generic) in the cytosol. Sphingomyelin synthase (homo sapiens), encoded by SMS2 or SMS1. MetaNetX MNXR104453.
- H2O + Sphingomyelin (generic) → Choline phosphate + ceramide + H+ in the cytosol. Sphingomyelin phosphodiesterase 3, neutral membrane (neutral sphingomyelinase II), encoded by NSM. MetaNetX MNXR104449.
- Dihydroceramide + Flavin adenine dinucleotide oxidized + 0.5 O2 → ceramide + Flavin adenine dinucleotide reduced + H2O in the cytosol. DHCRD2, no gene assigned. MetaNetX MNXR97387.